A KEGG organism pathway
Organism: Novosphingobium ginsenosidimutans (Prokaryotes > Bacteria > Alphaproteobacteria > Novosphingobium)
Genes are placed on KEGG's reference pathway by orthology. The organism may not use every step.

## Reaction sequence 1
1) Sulfate => Adenylyl sulfate. ATP + Sulfate <=> Diphosphate + Adenylyl sulfate (R00529, EC 2.7.7.4). Catalysed by bifunctional enzyme CysN/CysC: cysN (FRF71_10230), cysN (FRF71_13070); sulfate adenylyltransferase subunit 2: cysD (FRF71_10225), cysD (FRF71_13065).
2) Adenylyl sulfate => 3'-Phosphoadenylyl sulfate. ATP + Adenylyl sulfate <=> ADP + 3'-Phosphoadenylyl sulfate (R00509, EC 2.7.1.25). Catalysed by bifunctional enzyme CysN/CysC: cysN.
3) 3'-Phosphoadenylyl sulfate => Sulfite. Thioredoxin + 3'-Phosphoadenylyl sulfate <=> Thioredoxin disulfide + Sulfite + Adenosine 3',5'-bisphosphate (R02021, EC 1.8.4.8). Catalysed by phosphoadenosine phosphosulfate reductase: FRF71_01265.
4) Sulfite => Hydrogen sulfide. Hydrogen sulfide + 3 NADP+ + 3 H2O <=> Sulfite + 3 NADPH + 3 H+ (R00858, EC 1.8.1.2). Catalysed by sulfite reductase (NADPH) hemoprotein beta-component: FRF71_01255.

## Further reactions
  Hydrogen sulfide => L-Cysteine. O-Acetyl-L-serine + Hydrogen sulfide <=> L-Cysteine + Acetate (R00897, EC 2.5.1.47). Catalysed by cysteine synthase: FRF71_01415, cysK (FRF71_13815).

Name of this pathway: Sulfur cycle - Novosphingobium ginsenosidimutans
KEGG pathway ngf01320
Class: Pathway map

Sulfur is one of the six most common chemical elements CHNOPS that constitute living organisms. This map shows a biogeochemical cycle of sulfur compounds and how different microorganisms are responsible for chemical transformations under different environments including atmospheric, hydrospheric and lithospheric environments. Details of chemical reactions and responsible enzymes are shown in map00920 for Sulfur metabolism. Here chemical transformations are represented by KEGG modules, including sulfur reduction from elemental sulfur to hydrogen sulfide by sulfur-reducing bacteria and archaea, sulfide oxidation from hydrogen sulfide to elemental sulfur by sulfur-oxidizing phototrophs, sulfur oxidataion from thiosulfate to sulfate by sulfur-oxidizing chemotrophs, dissimilatory sulfate reduction by sulfate-reducing bacteria and archaea, and assimilatory sulfate reduction by both prokaryotes and eukaryotes excluding animals.

## Modules complete in this genome
  Cysteine biosynthesis, serine => cysteine (M00021)
